178339.10 (emmamglass/ProbioticsAndWomensHealth): Vitamin B6 metabolism
Organism: Pauljensenia hongkongensis
3 reactions and 3 genes.
The model file names no subsystems; reactions are grouped by the subsystem or pathway that their identifiers have in BiGG, VMH, KEGG or MetaCyc, so a group may be only a fragment of its pathway.
Identifiers like slx:SLAV_09615 are KEGG genes, often of other species, which seem to stand in for this genome's matching genes.

1. PYRIDOXINE-4-DEHYDROGENASE-RXN, EC 1.1.1.65
   Pyridoxol + NADP ⇌ Pyridoxal + NADPH + H+  (cytosol)
   Genes: slx:SLAV_09615

2. O-Phospho-4-hydroxy-L-threonine phospho-lyase (adding water), EC 4.2.3.1
   4-(Phosphonooxy)-threonine + H2O → 4-Hydroxy-L-threonine + Phosphate  (cytosol)
   Genes: amy:ADJ76_06690

3. O-Phospho-4-hydroxy-L-threonine:2-oxoglutarate aminotransferase, EC 2.6.1.52
   4-(Phosphonooxy)-threonine + 2-Oxoglutarate ⇌ 2-Oxo-3-hydroxy-4-phosphobutanoate + L-Glutamate  (cytosol)
   Genes: soo:FBF35_08915

Genes: slx:SLAV_09615, amy:ADJ76_06690, soo:FBF35_08915